AGORA2 Streptococcus pneumoniae GA44378: Arginine and proline metabolism
Organism: Streptococcus pneumoniae GA44378
14 reactions and 10 genes.

reaction | equation | compartment | EC | gene rule | PMID
5DOAN: 5-deoxyadenosine nuclosidase | 5-Deoxyadenosine + H2O => 5-deoxyribose + Adenine | cytosol | - | - | -
ADMDC: Adenosylmethionine Decarboxylase | S-Adenosyl-L-methionine + H+ => S-Adenosylmethioninamine + CO2 | cytosol | 4.1.1.50 | - | -
ARGDA: Arginine deiminase | L-arginine + H2O => L-citrulline + Ammonium | cytosol | 3.5.3.6 | SPAR82_RS13990 | -
ARGDC: arginine decarboxylase | L-arginine + H+ => agmatinium(2+) + CO2 | cytosol | 4.1.1.19 | SPAR82_RS07395 | -
AGMD: Agmantine deiminase | agmatinium(2+) + H2O => N-Carbamoylputrescine + Ammonium | cytosol | 3.5.3.12 | SPAR82_RS07425 | -
CBMKr: Carbamate kinase | ATP + CO2 + Ammonium <=> ADP + Carbamoyl phosphate + 2 H+ | cytosol | 2.7.2.2 | SPAR82_RS14000 | -
EHGLAT: L-Erythro-4-Hydroxyglutamate:2-Oxoglutarate Aminotransferase | 2-Oxoglutarate + erythro-4-hydroxy-L-glutamate(1-) => 4-hydroxy-2-oxoglutarate(2-) + L-glutamate | cytosol | 2.6.1.1 | SPAR82_RS10645 | -
DDPGA: 2-dehydro-3-deoxy-phosphogluconate aldolase | 4-hydroxy-2-oxoglutarate(2-) <=> glyoxylate + Pyruvate | cytosol | 4.1.2.14 | SPAR82_RS04750 and SPAR82_RS04750 | -
GLU5K: glutamate 5-kinase | ATP + L-glutamate => ADP + L-Glutamate 5-phosphate | cytosol | 2.7.2.11 | 760823.3.861.peg | -
G5SDr: Glutamate-5-semialdehyde dehydrogenase, reversible | L-Glutamate 5-phosphate + H+ + NADPH <=> L-Glutamate 5-semialdehyde + NADP+ + phosphate | cytosol | 1.2.1.41 | 760823.3.862.peg | -
MTAN: methylthioadenosine nucleosidase | 5-Methylthioadenosine + H2O => 5-Methylthio-D-ribose + Adenine | cytosol | 3.2.2.16 | SPAR82_RS07775 and SPAR82_RS07775 | -
ORNTA: ornithine transaminase | 2-Oxoglutarate + Ornithine => L-Glutamate 5-semialdehyde + L-glutamate | cytosol | 2.6.1.13 | - | -
P5CRyr: L-ProlineNADP+ 5-oxidoreductase | NADP+ + L-proline <=> 1-Pyrroline-5-carboxylate + 2 H+ + NADPH | cytosol | 1.5.1.2 | SPAR82_RS07480 | -
PRO1x: L-ProlineNAD+ 5-Oxidoreductase | NAD+ + L-proline => 1-Pyrroline-5-carboxylate + 2 H+ + NADH | cytosol | 1.5.1.2, 1.5.99.8 | SPAR82_RS07480 | -

Genes: SPAR82_RS07425, SPAR82_RS13990, SPAR82_RS07395, SPAR82_RS14000, SPAR82_RS04750, SPAR82_RS10645, 760823.3.862.peg, 760823.3.861.peg, SPAR82_RS07775, SPAR82_RS07480